Aromatic Compound degradation in an organism or community that the file does not name
Subsystem of SRR9221948.asm1 (Gibbons-Lab/2021_microbiome_course_data), a genome-scale metabolic model of an organism or community that the file does not name. It holds 6 reactions and 5 genes.
The model file names no subsystems; reactions are grouped by the subsystem or pathway that their identifiers have in BiGG, VMH, KEGG or MetaCyc, so a group may be only a fragment of its pathway.

1. Benzaldehyde dehydrogenase, EC 1.2.1.28, 1.2.1.29
   Benzaldehyde + H2O + NAD+ <=> Benzoate + 2 H+ + NADH  (cytosol)
   Genes: k141_72_115

2. Benzoate CoA ligase, EC 6.2.1.25
   ATP + Benzoate + CoA + 4 H+ => AMP + Benzoyl-CoA + Diphosphate  (cytosol)
   Genes: k141_89_37

3. Benzoylsuccinyl-CoA thiolase
   CoA + 4 H+ + O-Succinylbenzoyl-CoA <=> Benzoyl-CoA + Succinyl-CoA  (cytosol)

4. Benzylsuccinate synthase, EC 4.1.99.11
   Fumarate + Toluene <=> Benzylsuccinate  (cytosol)
   Genes: k141_141_34 and k141_141_35

5. 2-[hydroxy(phenyl)methyl]-succinyl-CoA dehydrogenase
   (Hydroxymethylphenyl)succinyl-CoA + NAD+ <=> H+ + NADH + O-Succinylbenzoyl-CoA  (cytosol)
   Genes: k141_61_194

6. 4-hydroxybenzaldehyde dehydrogenase, EC 1.2.1.28, 1.2.1.64
   4-Hydroxybenzaldehyde + H2O + NAD+ <=> 4-Hydroxybenzoate + 2 H+ + NADH  (cytosol)
   Genes: k141_72_115